428_or_mb1_mdr_rdr_dp_mb2_lib_bz_fix (JorgeAEP/JorgeEspejel_MasterThesis): Glyoxylate and dicarboxylate metabolism
Organism: an organism or community that the file does not name
7 reactions and 14 genes.
The model file names no subsystems; reactions are grouped by the subsystem or pathway that their identifiers have in BiGG, VMH, KEGG or MetaCyc, so a group may be only a fragment of its pathway.

1. 2-dehydro-3-deoxy-phosphogluconate aldolase, EC 4.1.3.16, 4.1.3.42
   4 Hydroxy 2 oxoglutarate <-> Glyoxylate + Pyruvate  (cytosol)
   Genes: IHNGAE_01387

2. Glyoxylate oxidase
   Glyoxylate + H2O + NAD+ -> 2 H+ + NADH + Oxalate  (cytosol)
   Genes: IHNGAE_03563

3. Serine-glyoxilate aminotransferase, EC 2.6.1.45
   Glyoxylate + L-Serine <-> Glycine + Hydroxypyruvate  (cytosol)

4. Glycine oxidase, EC 1.4.3.19, 1.4.3.3
   Glycine + H2O + O2 -> Glyoxylate + Hydrogen peroxide + Ammonium  (cytosol)
   Genes: IHNGAE_02848 or IHNGAE_04084

5. Glycolate oxidase, EC 1.1.3.15
   Glycolate + O2 -> Glyoxylate + Hydrogen peroxide  (cytosol)
   Genes: IHNGAE_01399 or IHNGAE_01565 or (IHNGAE_00689 and IHNGAE_00691 and IHNGAE_00963)

6. (3R)-3-Hydroxybutanoyl-CoA hydro-lyase, EC 4.2.1.55
   (R)-3-Hydroxybutyryl-CoA <-> Crotonoyl-CoA + H2O  (cytosol)
   Genes: IHNGAE_01418 or IHNGAE_03524 or IHNGAE_03525 or IHNGAE_04399

7. Tartronate semialdehyde reductase (NADP)
   2-Hydroxy-3-oxopropanoate + H+ + NADPH -> (R)-Glycerate + NADP+  (cytosol)
   Genes: IHNGAE_04158

Genes: IHNGAE_01387, IHNGAE_03563, IHNGAE_01399, IHNGAE_01565, IHNGAE_00689, IHNGAE_00691, IHNGAE_00963, IHNGAE_02848, IHNGAE_04084, IHNGAE_01418, IHNGAE_03524, IHNGAE_03525, IHNGAE_04399, IHNGAE_04158